ethanol degradation I in an organism or community that the file does not name
Subsystem of GCA_000156175.1 (dienerlab/2026_strain_course), a genome-scale metabolic model of an organism or community that the file does not name. It holds 20 reactions and 1 gene.

1. Ethanol:NAD+ oxidoreductase, EC 1.1.1.1
   NAD + Ethanol ⇌ H+ + NADH + Acetaldehyde  (cytosol)
   Genes: GG692710_1_471

2. acetaldehyde:NAD+ oxidoreductase (CoA-acetylating), EC 1.2.1.10
   NAD + CoA + Acetaldehyde ⇌ H+ + NADH + Acetyl-CoA  (cytosol)
   Genes: GG692710_1_471

3. Glycerol:NAD+ oxidoreductase, EC 1.1.1.1
   NAD + Glycerol ⇌ H+ + NADH + D-Glyceraldehyde  (cytosol)
   Genes: GG692710_1_471

4. butanal:NAD+ oxidoreductase (CoA-acylating), EC 1.2.1.10
   NAD + CoA + Butanal ⇌ H+ + NADH + Butyryl-CoA  (cytosol)
   Genes: GG692710_1_471

5. Retinol:NAD+ oxidoreductase, EC 1.1.1.1
   NAD + Retinol ⇌ H+ + NADH + Retinal  (cytosol)
   Genes: GG692710_1_471

6. (R)-Mevalonate:NAD+ oxidoreductase, EC 1.1.1.1
   NADH + Mevaldate → NAD + Mevalonic acid  (cytosol)
   Genes: GG692710_1_471

7. Propane-1,3-diol:NAD+ 1-oxidoreductase, EC 1.1.1.1
   H+ + NADH + Propanal ⇌ NAD + Optal  (cytosol)
   Genes: GG692710_1_471

8. Phenylethylalcohol:NAD+ oxidoreductase, EC 1.1.1.1
   NAD + 2-phenylethanol ⇌ H+ + NADH + alpha-Tolualdehyde  (cytosol)
   Genes: GG692710_1_471

9. 4-Hydroxyphenylethanol:NAD+ oxidoreductase, EC 1.1.1.1
   NAD + Tyrosol ⇌ H+ + NADH + 4-Hydroxyphenylacetaldehyde  (cytosol)
   Genes: GG692710_1_471

10. rxn03282, EC 1.1.1.1
   NAD + 5beta-Cholestane-3alpha,7alpha,26-triol ⇌ H+ + NADH + 3alpha,7alpha-Dihydroxy-5beta-cholestan-26-al  (cytosol)
   Genes: GG692710_1_471

11. 3,4-Dihydroxyphenylethyleneglycol:NAD+ oxidoreductase, EC 1.1.1.1
   NAD + 3,4-Dihydroxyphenylethyleneglycol ⇌ H+ + NADH + 3,4-Dihydroxymandelaldehyde  (cytosol)
   Genes: GG692710_1_471

12. 3-Methylbutanol:NAD(P) oxidoreductase, EC 1.1.1.1
   NAD + Isoamyl alcohol ⇌ H+ + NADH + 3-Methylbutanal  (cytosol)
   Genes: GG692710_1_471

13. 1-hydroxymethylnaphthalene:NAD+ oxidoreductase, EC 1.1.1.1
   NAD + 1-Naphthalenemethanol ⇌ H+ + NADH + 1-Naphthaldehyde  (cytosol)
   Genes: GG692710_1_471

14. (2-naphthyl)methanol:NAD+ oxidoreductase, EC 1.1.1.1
   NAD + (2-Naphthyl)methanol ⇌ H+ + NADH + 2-Naphthaldehyde  (cytosol)
   Genes: GG692710_1_471

15. Trichloroethanol:NAD+ oxidoreductase, EC 1.1.1.1
   H+ + NADH + Chloral hydrate → H2O + NAD + Trichloroethanol  (cytosol)
   Genes: GG692710_1_471

16. alcophosphamide:NAD+ oxidoreductase, EC 1.1.1.1
   H+ + NADH + Aldophosphamide ⇌ NAD + Alcophosphamide  (cytosol)
   Genes: GG692710_1_471

17. 2-phenyl-1,3-propanediol monocarbamate:NAD+ oxidoreductase, EC 1.1.1.1
   NAD + 2-Phenyl-1,3-propanediol monocarbamate ⇌ H+ + NADH + 3-Carbamoyl-2-phenylpropionaldehyde  (cytosol)
   Genes: GG692710_1_471

18. 4-hydroxy-5-phenyltetrahydro-1,3-oxazin-2-one:NAD+ oxidoreductase, EC 1.1.1.1
   NAD + 4-Hydroxy-5-phenyltetrahydro-1,3-oxazin-2-one ⇌ H+ + NADH + 5-Phenyl-1,3-oxazinane-2,4-dione  (cytosol)
   Genes: GG692710_1_471

19. trans-3-Chloro-2-propene-1-ol:NAD+ oxidoreductase, EC 1.1.1.1
   NAD + trans-3-Chloro-2-propene-1-ol ⇌ H+ + NADH + 3-Chloroallyl aldehyde  (cytosol)
   Genes: GG692710_1_471

20. cis-3-Chloro-2-propene-1-ol:NAD+ oxidoreductase, EC 1.1.1.1
   NAD + cis-3-Chloro-2-propene-1-ol ⇌ H+ + NADH + cis-3-Chloroallyl aldehyde  (cytosol)
   Genes: GG692710_1_471